One subsystem of 84110.0 (lanl/friendlyNets), a genome-scale metabolic model of Slackia heliotrinireducens: 7 reactions and 5 genes.
The model file names no subsystems; reactions are grouped by the subsystem or pathway that their identifiers have in BiGG, VMH, KEGG or MetaCyc, so a group may be only a fragment of its pathway.

- UDP-N-acetylmuramoyl-L-alanyl-gamma-D-glutamyl-L-lysine + ATP + Ala-Ala -> ADP + Phosphate + H+ + UDPMurAc(oyl-L-Ala-D-gamma-Glu-L-Lys-D-Ala-D-Ala) in the cytosol. UDP-N-acetylmuramoyl-L-alanyl-D-glutamyl-L-lysine:alanyl-D-alanine (EC 6.3.2.10), encoded by VEG99754.1.
- Undecaprenylphosphate + UDPMurAc(oyl-L-Ala-D-gamma-Glu-L-Lys-D-Ala-D-Ala) <-> MurAc(oyl-L-Ala-D-gamma-Glu-L-Lys-D-Ala-D-Ala)-diphospho- undecaprenol + UMP in the cytosol. UDPMurAc(oyl-L-Ala-D-gamma-Glu-L-Lys-D-Ala-D-Ala):undecaprenyl-phosphate phospho-N-acetylmuramoyl-pentapeptide-transferase (EC 2.7.8.13), encoded by VEG99756.1.
- UDP-N-acetylmuramoyl-L-alanyl-D-glutamyl-6-carboxy-L-lysyl-D-alanyl- D-alanine + Undecaprenylphosphate <-> UMP + Undecaprenyl-diphospho-N-acetylmuramoyl-L-alanyl-D-glutamyl-meso-2-6-diaminopimeloyl-D-alanyl-D-alanine in the cytosol. UDP-N-acetylmuramoyl-L-alanyl-gamma-D-glutamyl-meso-2,6-diaminopimeloyl-D-alanyl-D-alanine:undecaprenyl-phosphate phospho-N-acetylmuramoyl-pentapeptide-transferase (EC 2.7.8.13), encoded by VEG99756.1.
- UDP-N-acetylglucosamine + Undecaprenyl-diphospho-N-acetylmuramoyl-L-alanyl-D-glutamyl-meso-2-6-diaminopimeloyl-D-alanyl-D-alanine <-> Undecaprenyl-diphospho-N-acetylmuramoyl--N-acetylglucosamine-L-ala-D-glu-meso-2-6-diaminopimeloyl-D-ala-D-ala + UDP in the cytosol. UDP-N-acetyl-D-glucosamine:undecaprenyl-diphospho-N-acetylmuramoyl-L-alanyl-gamma-D-glutamyl-meso-2,6-diaminopimeloyl-D-alanyl-D-alanine 4-beta-N-acetylglucosaminlytransferase (EC 2.4.1.227), encoded by VEG99762.1.
- UDP-N-acetylglucosamine + MurAc(oyl-L-Ala-D-gamma-Glu-L-Lys-D-Ala-D-Ala)-diphospho- undecaprenol <-> UDP + Undecaprenyl-diphospho-N-acetylmuramoyl-(N-acetylglucosamine)-L-alanyl-gamma-D-glutamyl-L-lysyl-D-alanyl-D-alanine in the cytosol. UDP-N-acetyl-D-glucosamine:N-acetyl-alpha-D-muramyl(oyl-L-Ala-gamma-D-Glu-L-Lys-D-Ala-D-Ala)-diphosphoundecaprenol 4-beta-N-acetylglucosaminlytransferase (EC 2.4.1.227), encoded by VEG99762.1.
- Undecaprenyl-diphospho-N-acetylmuramoyl-(N-acetylglucosamine)-L-alanyl-gamma-D-glutamyl-L-lysyl-D-alanyl-D-alanine + ATP + NH3 -> Undecaprenyl-diphospho-N-acetylmuramoyl-(N-acetylglucosamine)-L-alanyl-D-isoglutaminyl-L-lysyl-D-alanyl-D-alanine + ADP + Phosphate + H+ in the cytosol. Undecaprenyl-diphospho-N-acetylmuramoyl-(N-acetylglucosamine)-L-alanyl-gamma-D-glutamyl-L-lysyl-D-alanyl-D-alanine:ammonia ligase (ADP-forming) (EC 6.3.5.-), encoded by VEH01897.1.
- H2O + Bactoprenyl diphosphate -> Phosphate + 2 H+ + Undecaprenylphosphate in the cytosol. Undecaprenyl-diphosphate phosphohydrolase (EC 3.6.1.27), encoded by VEH01216.1.

Subsystem: Peptidoglycan biosynthesis